Pathway: Biosynthesis of nucleotide sugars - Berryella intestinalis
KEGG pathway cbac01250
Organism: Berryella intestinalis (Prokaryotes > Bacteria > Actinomycetota > Berryella)
Derived from the reference map by orthology, which does not show that the pathway is active here.
Only part of this genome's gene assignments is listed here.
Class: Pathway map

[UDP-MurNAc biosynthesis, Fru-6P => UDP-MurNAc (module M00995, complete in this genome)]
1) D-Fructose 6-phosphate => D-Glucosamine 6-phosphate. L-Glutamine + D-Fructose 6-phosphate <=> L-Glutamate + D-Glucosamine 6-phosphate (R00768, EC 2.6.1.16). Catalysed by glutamine---fructose-6-phosphate transaminase (isomerizing): JI75_08030.
2) D-Glucosamine 6-phosphate => alpha-D-Glucosamine 1-phosphate. alpha-D-Glucosamine 1-phosphate <=> D-Glucosamine 6-phosphate (R02060, EC 5.4.2.10). Catalysed by phosphoglucosamine mutase: JI75_05815.
3) alpha-D-Glucosamine 1-phosphate => N-Acetyl-alpha-D-glucosamine 1-phosphate. Acetyl-CoA + alpha-D-Glucosamine 1-phosphate <=> CoA + N-Acetyl-alpha-D-glucosamine 1-phosphate (R05332, EC 2.3.1.157). Catalysed by bifunctional UDP-N-acetylglucosamine pyrophosphorylase / glucosamine-1-phosphate N-acetyltransferase: glmU (JI75_01775).
4) N-Acetyl-alpha-D-glucosamine 1-phosphate => UDP-N-acetyl-alpha-D-glucosamine. UTP + N-Acetyl-alpha-D-glucosamine 1-phosphate <=> Diphosphate + UDP-N-acetyl-alpha-D-glucosamine (R00416, EC 2.7.7.23). Catalysed by bifunctional UDP-N-acetylglucosamine pyrophosphorylase / glucosamine-1-phosphate N-acetyltransferase: glmU.
5) UDP-N-acetyl-alpha-D-glucosamine => UDP-N-acetyl-3-(1-carboxyvinyl)-D-glucosamine. Phosphoenolpyruvate + UDP-N-acetyl-alpha-D-glucosamine <=> UDP-N-acetyl-3-(1-carboxyvinyl)-D-glucosamine + Orthophosphate (R00660, EC 2.5.1.7). Catalysed by UDP-N-acetylglucosamine 1-carboxyvinyltransferase: JI75_01715.
6) UDP-N-acetyl-3-(1-carboxyvinyl)-D-glucosamine => UDP-N-acetylmuramate. UDP-N-acetylmuramate + NAD+ <=> UDP-N-acetyl-3-(1-carboxyvinyl)-D-glucosamine + NADH + H+ (R03191, EC 1.3.1.98). Catalysed by UDP-N-acetylmuramate dehydrogenase: JI75_06285. Alternatively: UDP-N-acetylmuramate + NADP+ <=> UDP-N-acetyl-3-(1-carboxyvinyl)-D-glucosamine + NADPH + H+ (R03192, EC 1.3.1.98). Catalysed by UDP-N-acetylmuramate dehydrogenase: JI75_06285.

[UDP-Glc biosynthesis, Glc => UDP-Glc (module M00549, complete in this genome)]
1) alpha-D-Glucose => alpha-D-Glucose 6-phosphate. ATP + alpha-D-Glucose <=> ADP + alpha-D-Glucose 6-phosphate (R01786, EC 2.7.1.2). Catalysed by glucokinase: JI75_06555.
2) alpha-D-Glucose 6-phosphate => D-Glucose 1-phosphate. D-Glucose 1-phosphate <=> alpha-D-Glucose 6-phosphate (R00959, EC 5.4.2.2). Catalysed by phosphoglucomutase: JI75_08755.
3) D-Glucose 1-phosphate => UDP-glucose. UTP + D-Glucose 1-phosphate <=> Diphosphate + UDP-glucose (R00289, EC 2.7.7.9). Catalysed by UTP--glucose-1-phosphate uridylyltransferase: JI75_07270.

[UDP-Galf biosynthesis, UDP-Glc => UDP-Galf (module M01004, complete in this genome)]
1) UDP-glucose <=> UDP-alpha-D-galactose (R00291, EC 5.1.3.2). Catalysed by UDP-glucose 4-epimerase: JI75_08740.
2) UDP-alpha-D-galactose <=> UDP-alpha-D-galactofuranose (R00505, EC 5.4.99.9). Catalysed by UDP-galactopyranose mutase: JI75_06150.

[Further reactions]
* UDP-N-acetyl-alpha-D-glucosamine <=> UDP-N-acetyl-D-mannosamine (R00420, EC 5.1.3.14). Catalysed by UDP-N-acetylglucosamine 2-epimerase (non-hydrolysing): JI75_06155.
* alpha-D-Glucose 6-phosphate <=> D-Fructose 6-phosphate (R13199, EC 5.3.1.9). Catalysed by glucose-6-phosphate isomerase: JI75_07950.
* UDP-L-arabinose <=> UDP-L-arabinofuranose (R09009, EC 5.4.99.9). Catalysed by UDP-galactopyranose mutase: JI75_06150.

[Modules complete in this genome]
* UDP-Glc biosynthesis, Glc => UDP-Glc (M00549)
* UDP-GlcNAc biosynthesis, prokaryotes, Fru-6P => UDP-GlcNAc (M00909)
* UDP-MurNAc biosynthesis, Fru-6P => UDP-MurNAc (M00995)
* UDP-Galf biosynthesis, UDP-Glc => UDP-Galf (M01004)
